. (ModelSEED/MicrobiomeNotebooks): Folate biosynthesis
Organism: Bacteroides ovatus ATCC 8483
17 reactions and 18 genes.
The model file names no subsystems; reactions are grouped by the subsystem or pathway that their identifiers have in BiGG, VMH, KEGG or MetaCyc, so a group may be only a fragment of its pathway.

1. chorismate:L-glutamine aminotransferase (rxn01257_c0), EC 2.6.1.85
   L-Glutamine + Chorismate <=> L-Glutamate + ADC  (cytosol)
   Genes: EMALNL_20070 and EMALNL_18265

2. 7,8-dihydropteroate:L-glutamate ligase (ADP-forming) (rxn01603_c0), EC 6.3.2.12, 6.3.2.17
   ATP + L-Glutamate + Dihydropteroate => ADP + Phosphate + H+ + Dihydrofolate  (cytosol)
   Genes: EMALNL_20760 and EMALNL_20760

3. Tetrahydrofolate:L-glutamate gamma-ligase (ADP-forming) (rxn00689_c0), EC 6.3.2.17
   ATP + L-Glutamate + Tetrahydrofolate => ADP + Phosphate + H+ + THF-L-glutamate  (cytosol)
   Genes: EMALNL_20760

4. 4-amino-4-deoxychorismate pyruvate-lyase (rxn03841_c0), EC 4.1.3.38
   ADC => Pyruvate + H+ + ABEE  (cytosol)
   Genes: EMALNL_15335 or EMALNL_18260

5. 2-amino-4-hydroxy-6-hydroxymethyl-7,8-dihydropteridine-diphosphate:4-aminobenzoate 2-amino-4-hydroxydihydropteridine-6-methenyltransferase (rxn02201_c0), EC 2.5.1.15
   ABEE + 2-Amino-4-hydroxy-6-hydroxymethyl-7-8-dihydropteridinediphosphate => PPi + H+ + Dihydropteroate  (cytosol)
   Genes: EMALNL_07795 or EMALNL_05425 or EMALNL_18360

6. 2-amino-4-hydroxy-6-hydroxymethyl-7,8-dihydropteridine:4-aminobenzoate 2-amino-4-hydroxydihydropteridine-6-methenyltransferase (rxn02200_c0), EC 2.5.1.15
   ABEE + 6-hydroxymethyl dihydropterin <=> H2O + Dihydropteroate  (cytosol)
   Genes: EMALNL_07795 or EMALNL_05425 or EMALNL_18360

7. GTP 8,9-hydrolase (rxn00302_c0), EC 3.5.4.16
   H2O + GTP => Formamidopyrimidine nucleoside triphosphate  (cytosol)
   Genes: EMALNL_09180

8. formamidopyrimidine nucleoside triphosphate amidohydrolase (rxn03419_c0), EC 3.5.4.16
   H2O + Formamidopyrimidine nucleoside triphosphate <=> Formate + H+ + 2,5-Diaminopyrimidine nucleoside triphosphate  (cytosol)
   Genes: EMALNL_09180

9. 2,5-Diaminopyrimidine nucleoside triphosphate mutase (rxn03421_c0), EC 3.5.4.16
   2,5-Diaminopyrimidine nucleoside triphosphate <=> 2,5-Diamino-6-(5'-triphosphoryl-3',4'-trihydroxy-2'-oxopentyl)- amino-4-oxopyrimidine  (cytosol)
   Genes: EMALNL_09180

10. 2-Amino-4-hydroxy-6-(erythro-1,2,3-trihydroxypropyl) dihydropteridine triphosphate hydrolase (rxn03174_c0), EC 3.5.4.16
   2,5-Diamino-6-(5'-triphosphoryl-3',4'-trihydroxy-2'-oxopentyl)- amino-4-oxopyrimidine => H2O + 7,8-Dihydroneopterin 3'-triphosphate  (cytosol)
   Genes: EMALNL_09180 or EMALNL_17795

11. 2-Amino-4-hydroxy-6-(erythro-1,2,3-trihydroxypropyl) dihydropteridine triphosphate phosphohydrolase (alkaline optimum) (rxn03167_c0), EC 3.1.3.1
   3 H2O + 7,8-Dihydroneopterin 3'-triphosphate => 3 Phosphate + 3 H+ + Dihydroneopterin  (cytosol)
   Genes: EMALNL_05020 or EMALNL_07995 or EMALNL_12025

12. 2-amino-4-hydroxy-6-(D-erythro-1,2,3-trihydroxypropyl)-7,8-dihydropteridine glycolaldehyde-lyase (rxn02504_c0), EC 4.1.2.25
   Dihydroneopterin <=> Glycolaldehyde + 6-hydroxymethyl dihydropterin  (cytosol)
   Genes: EMALNL_00030

13. ATP:2-amino-4-hydroxy-6-hydroxymethyl-7,8-dihydropteridine 6'-pyrophosphotransferase (rxn02503_c0), EC 2.7.6.3
   ATP + 6-hydroxymethyl dihydropterin => AMP + H+ + 2-Amino-4-hydroxy-6-hydroxymethyl-7-8-dihydropteridinediphosphate  (cytosol)
   Genes: EMALNL_05425 or EMALNL_18360

14. 7,8-dihydroneopterin 3'-triphosphate acetaldehyde-lyase (6-carboxy-5,6,7,8-tetrahydropterin and triphosphate-forming) (rxn16806_c0), EC 4.1.2.50
   H2O + 7,8-Dihydroneopterin 3'-triphosphate <=> H+ + Acetaldehyde + Triphosphate + 2-amino-4-oxo-3,4,5,6,7,8-hexahydropteridine-6-carboxylate  (cytosol)
   Genes: EMALNL_12310

15. 6-carboxy-5,6,7,8-tetrahydropterin ammonia-lyase (rxn39964_c0), EC 4.3.99.3
   H+ + 2-amino-4-oxo-3,4,5,6,7,8-hexahydropteridine-6-carboxylate => NH3 + 2-amino-4-oxo-4,7-dihydro-3H-pyrrolo[2,3-d]pyrimidine-5-carboxylate  (cytosol)
   Genes: EMALNL_12315

16. 7-carboxy-7-carbaguanine:ammonia ligase (ADP-forming) (rxn16824_c0), EC 6.3.4.20
   ATP + NH3 + 2-amino-4-oxo-4,7-dihydro-3H-pyrrolo[2,3-d]pyrimidine-5-carboxylate => H2O + ADP + Phosphate + H+ + 7-Cyano-7-deazaguanine  (cytosol)
   Genes: EMALNL_22255

17. 7-aminomethyl-7-carbaguanine:NADP+ oxidoreductase (rxn07436_c0), EC 1.7.1.13
   2 NADP + Base Q <=> 2 NADPH + 3 H+ + 7-Cyano-7-deazaguanine  (cytosol)
   Genes: EMALNL_22250